# Metabolic pathways - Luteibacter flocculans (part 1 of 7)
KEGG pathway lfl01100
Organism: Luteibacter flocculans (Prokaryotes > Bacteria > other Gammaproteobacteria > Luteibacter)
Derived from the reference map by orthology, which does not show that the pathway is active here.
Class: Pathway map

Fatty acid biosynthesis, elongation (module M00083, complete in this genome):
(1) Acetyl-[acyl-carrier protein] + Malonyl-[acyl-carrier protein] <=> Acetoacetyl-[acp]. Acetyl-[acyl-carrier protein] + Malonyl-[acyl-carrier protein] <=> Acetoacetyl-[acp] + CO2 + Acyl-carrier protein (R04355, EC 2.3.1.179, 2.3.1.41). Catalysed by 3-oxoacyl-[acyl-carrier-protein] synthase I: IM816_12365, IM816_12405, IM816_17400; 3-oxoacyl-[acyl-carrier-protein] synthase II: fabF (IM816_11200), IM816_12360.
(2) Acetoacetyl-[acp] <=> (3R)-3-Hydroxybutanoyl-[acyl-carrier protein]. (3R)-3-Hydroxybutanoyl-[acyl-carrier protein] + NADP+ <=> Acetoacetyl-[acp] + NADPH + H+ (R04533, EC 1.1.1.100). Catalysed by 3-oxoacyl-[acyl-carrier protein] reductase: IM816_09350, IM816_10630, fabG (IM816_11210), IM816_12155, fabG (IM816_12415), IM816_17260.
(3) (3R)-3-Hydroxybutanoyl-[acyl-carrier protein] <=> But-2-enoyl-[acyl-carrier protein]. (3R)-3-Hydroxybutanoyl-[acyl-carrier protein] <=> But-2-enoyl-[acyl-carrier protein] + H2O (R04428, EC 4.2.1.59). Catalysed by 3-hydroxyacyl-[acyl-carrier-protein] dehydratase: fabZ (IM816_13715), IM816_17440.
(4) But-2-enoyl-[acyl-carrier protein] <=> Butyryl-[acp]. Butyryl-[acp] + NAD+ <=> But-2-enoyl-[acyl-carrier protein] + NADH + H+ (R04429, EC 1.3.1.9). Catalysed by enoyl-[acyl-carrier protein] reductase / trans-2-enoyl-CoA reductase (NAD+): IM816_11420.
(5) Butyryl-[acp] + Malonyl-[acyl-carrier protein] <=> 3-Oxohexanoyl-[acp]. Butyryl-[acp] + Malonyl-[acyl-carrier protein] <=> 3-Oxohexanoyl-[acp] + CO2 + Acyl-carrier protein (R04952, EC 2.3.1.179, 2.3.1.41). Catalysed by 3-oxoacyl-[acyl-carrier-protein] synthase I: IM816_12365, IM816_12405, IM816_17400; 3-oxoacyl-[acyl-carrier-protein] synthase II: fabF, IM816_12360.
(6) 3-Oxohexanoyl-[acp] <=> (3R)-3-Hydroxyhexanoyl-[acyl-carrier protein]. (3R)-3-Hydroxyhexanoyl-[acyl-carrier protein] + NADP+ <=> 3-Oxohexanoyl-[acp] + NADPH + H+ (R04953, EC 1.1.1.100). Catalysed by 3-oxoacyl-[acyl-carrier protein] reductase: IM816_09350, IM816_10630, fabG, IM816_12155, IM816_17260.
(7) (3R)-3-Hydroxyhexanoyl-[acyl-carrier protein] <=> trans-Hex-2-enoyl-[acp]. (3R)-3-Hydroxyhexanoyl-[acyl-carrier protein] <=> trans-Hex-2-enoyl-[acp] + H2O (R04954, EC 4.2.1.59). Catalysed by 3-hydroxyacyl-[acyl-carrier-protein] dehydratase: fabZ, IM816_17440.
(8) trans-Hex-2-enoyl-[acp] <=> Hexanoyl-[acp]. Hexanoyl-[acp] + NAD+ <=> trans-Hex-2-enoyl-[acp] + NADH + H+ (R04955, EC 1.3.1.9). Catalysed by enoyl-[acyl-carrier protein] reductase / trans-2-enoyl-CoA reductase (NAD+): IM816_11420.
(9) Hexanoyl-[acp] + Malonyl-[acyl-carrier protein] <=> 3-Oxooctanoyl-[acp]. Hexanoyl-[acp] + Malonyl-[acyl-carrier protein] <=> 3-Oxooctanoyl-[acp] + CO2 + Acyl-carrier protein (R04957, EC 2.3.1.179, 2.3.1.41). Catalysed by 3-oxoacyl-[acyl-carrier-protein] synthase I: IM816_12365, IM816_12405, IM816_17400; 3-oxoacyl-[acyl-carrier-protein] synthase II: fabF, IM816_12360.
(10) 3-Oxooctanoyl-[acp] <=> (3R)-3-Hydroxyoctanoyl-[acyl-carrier protein]. (3R)-3-Hydroxyoctanoyl-[acyl-carrier protein] + NADP+ <=> 3-Oxooctanoyl-[acp] + NADPH + H+ (R04536, EC 1.1.1.100). Catalysed by 3-oxoacyl-[acyl-carrier protein] reductase: IM816_09350, IM816_10630, fabG, IM816_12155, IM816_17260.
(11) (3R)-3-Hydroxyoctanoyl-[acyl-carrier protein] <=> trans-Oct-2-enoyl-[acp]. (3R)-3-Hydroxyoctanoyl-[acyl-carrier protein] <=> trans-Oct-2-enoyl-[acp] + H2O (R04537, EC 4.2.1.59). Catalysed by 3-hydroxyacyl-[acyl-carrier-protein] dehydratase: fabZ, IM816_17440.
(12) trans-Oct-2-enoyl-[acp] <=> Octanoyl-[acp]. Octanoyl-[acp] + NAD+ <=> trans-Oct-2-enoyl-[acp] + NADH + H+ (R04958, EC 1.3.1.9). Catalysed by enoyl-[acyl-carrier protein] reductase / trans-2-enoyl-CoA reductase (NAD+): IM816_11420.
(13) Octanoyl-[acp] + Malonyl-[acyl-carrier protein] <=> 3-Oxodecanoyl-[acp]. Octanoyl-[acp] + Malonyl-[acyl-carrier protein] <=> 3-Oxodecanoyl-[acp] + CO2 + Acyl-carrier protein (R04960, EC 2.3.1.179, 2.3.1.41). Catalysed by 3-oxoacyl-[acyl-carrier-protein] synthase I: IM816_12365, IM816_12405, IM816_17400; 3-oxoacyl-[acyl-carrier-protein] synthase II: fabF, IM816_12360.
(14) 3-Oxodecanoyl-[acp] <=> (3R)-3-Hydroxydecanoyl-[acyl-carrier protein]. (3R)-3-Hydroxydecanoyl-[acyl-carrier protein] + NADP+ <=> 3-Oxodecanoyl-[acp] + NADPH (R04534, EC 1.1.1.100). Catalysed by 3-oxoacyl-[acyl-carrier protein] reductase: IM816_09350, IM816_10630, fabG, IM816_12155, IM816_17260.
(15) (3R)-3-Hydroxydecanoyl-[acyl-carrier protein] <=> trans-Dec-2-enoyl-[acp]. (3R)-3-Hydroxydecanoyl-[acyl-carrier protein] <=> trans-Dec-2-enoyl-[acp] + H2O (R04535, EC 4.2.1.59). Catalysed by 3-hydroxyacyl-[acyl-carrier-protein] dehydratase: fabZ, IM816_17440.
(16) trans-Dec-2-enoyl-[acp] <=> Decanoyl-[acp]. Decanoyl-[acp] + NAD+ <=> trans-Dec-2-enoyl-[acp] + NADH + H+ (R04961, EC 1.3.1.9). Catalysed by enoyl-[acyl-carrier protein] reductase / trans-2-enoyl-CoA reductase (NAD+): IM816_11420.
(17) Decanoyl-[acp] + Malonyl-[acyl-carrier protein] <=> 3-Oxododecanoyl-[acp]. Decanoyl-[acp] + Malonyl-[acyl-carrier protein] <=> 3-Oxododecanoyl-[acp] + CO2 + Acyl-carrier protein (R04963, EC 2.3.1.179, 2.3.1.41). Catalysed by 3-oxoacyl-[acyl-carrier-protein] synthase I: IM816_12365, IM816_12405, IM816_17400; 3-oxoacyl-[acyl-carrier-protein] synthase II: fabF, IM816_12360.
(18) 3-Oxododecanoyl-[acp] <=> (3R)-3-Hydroxydodecanoyl-[acyl-carrier protein]. (3R)-3-Hydroxydodecanoyl-[acyl-carrier protein] + NADP+ <=> 3-Oxododecanoyl-[acp] + NADPH + H+ (R04964, EC 1.1.1.100). Catalysed by 3-oxoacyl-[acyl-carrier protein] reductase: IM816_09350, IM816_10630, fabG, IM816_12155, IM816_17260.
(19) (3R)-3-Hydroxydodecanoyl-[acyl-carrier protein] <=> trans-Dodec-2-enoyl-[acp]. (3R)-3-Hydroxydodecanoyl-[acyl-carrier protein] <=> trans-Dodec-2-enoyl-[acp] + H2O (R04965, EC 4.2.1.59). Catalysed by 3-hydroxyacyl-[acyl-carrier-protein] dehydratase: fabZ, IM816_17440.
(20) trans-Dodec-2-enoyl-[acp] <=> Dodecanoyl-[acyl-carrier protein]. Dodecanoyl-[acyl-carrier protein] + NAD+ <=> trans-Dodec-2-enoyl-[acp] + NADH + H+ (R04724, EC 1.3.1.9). Catalysed by enoyl-[acyl-carrier protein] reductase / trans-2-enoyl-CoA reductase (NAD+): IM816_11420.
(21) Dodecanoyl-[acyl-carrier protein] + Malonyl-[acyl-carrier protein] <=> 3-Oxotetradecanoyl-[acp]. Dodecanoyl-[acyl-carrier protein] + Malonyl-[acyl-carrier protein] <=> 3-Oxotetradecanoyl-[acp] + CO2 + Acyl-carrier protein (R04726, EC 2.3.1.179, 2.3.1.41). Catalysed by 3-oxoacyl-[acyl-carrier-protein] synthase I: IM816_12365, IM816_12405, IM816_17400; 3-oxoacyl-[acyl-carrier-protein] synthase II: fabF, IM816_12360.
(22) 3-Oxotetradecanoyl-[acp] <=> (3R)-3-Hydroxytetradecanoyl-[acyl-carrier protein]. (3R)-3-Hydroxytetradecanoyl-[acyl-carrier protein] + NADP+ <=> 3-Oxotetradecanoyl-[acp] + NADPH + H+ (R04566, EC 1.1.1.100). Catalysed by 3-oxoacyl-[acyl-carrier protein] reductase: IM816_09350, IM816_10630, fabG, IM816_12155, IM816_17260.
(23) (3R)-3-Hydroxytetradecanoyl-[acyl-carrier protein] <=> trans-Tetradec-2-enoyl-[acp]. (3R)-3-Hydroxytetradecanoyl-[acyl-carrier protein] <=> trans-Tetradec-2-enoyl-[acp] + H2O (R04568, EC 4.2.1.59). Catalysed by 3-hydroxyacyl-[acyl-carrier-protein] dehydratase: fabZ, IM816_17440.
(24) trans-Tetradec-2-enoyl-[acp] <=> Tetradecanoyl-[acp]. Tetradecanoyl-[acp] + NAD+ <=> trans-Tetradec-2-enoyl-[acp] + NADH + H+ (R04966, EC 1.3.1.9). Catalysed by enoyl-[acyl-carrier protein] reductase / trans-2-enoyl-CoA reductase (NAD+): IM816_11420.
(25) Tetradecanoyl-[acp] + Malonyl-[acyl-carrier protein] <=> 3-Oxohexadecanoyl-[acp]. Tetradecanoyl-[acp] + Malonyl-[acyl-carrier protein] <=> 3-Oxohexadecanoyl-[acp] + CO2 + Acyl-carrier protein (R04968, EC 2.3.1.179, 2.3.1.41). Catalysed by 3-oxoacyl-[acyl-carrier-protein] synthase I: IM816_12365, IM816_12405, IM816_17400; 3-oxoacyl-[acyl-carrier-protein] synthase II: fabF, IM816_12360.
(26) 3-Oxohexadecanoyl-[acp] <=> (3R)-3-Hydroxypalmitoyl-[acyl-carrier protein]. (3R)-3-Hydroxypalmitoyl-[acyl-carrier protein] + NADP+ <=> 3-Oxohexadecanoyl-[acp] + NADPH + H+ (R04543, EC 1.1.1.100). Catalysed by 3-oxoacyl-[acyl-carrier protein] reductase: IM816_09350, IM816_10630, fabG, IM816_12155, IM816_17260.
(27) (3R)-3-Hydroxypalmitoyl-[acyl-carrier protein] <=> trans-Hexadec-2-enoyl-[acp]. (3R)-3-Hydroxypalmitoyl-[acyl-carrier protein] <=> trans-Hexadec-2-enoyl-[acp] + H2O (R04544, EC 4.2.1.59). Catalysed by 3-hydroxyacyl-[acyl-carrier-protein] dehydratase: fabZ, IM816_17440.
(28) trans-Hexadec-2-enoyl-[acp] <=> Hexadecanoyl-[acp]. Hexadecanoyl-[acp] + NAD+ <=> trans-Hexadec-2-enoyl-[acp] + NADH + H+ (R04969, EC 1.3.1.9). Catalysed by enoyl-[acyl-carrier protein] reductase / trans-2-enoyl-CoA reductase (NAD+): IM816_11420.

beta-Oxidation (module M00087, complete in this genome):
(1) Palmitoyl-CoA <=> trans-Hexadec-2-enoyl-CoA. Palmitoyl-CoA + FAD <=> trans-Hexadec-2-enoyl-CoA + FADH2 (R01279, EC 1.3.99.-). Catalysed by acyl-CoA dehydrogenase: IM816_14280.
(2) trans-Hexadec-2-enoyl-CoA <=> (S)-3-Hydroxyhexadecanoyl-CoA. (S)-3-Hydroxyhexadecanoyl-CoA <=> trans-Hexadec-2-enoyl-CoA + H2O (R04738, EC 4.2.1.17). Catalysed by 3-hydroxyacyl-CoA dehydrogenase / enoyl-CoA hydratase / 3-hydroxybutyryl-CoA epimerase: IM816_07385.
(3) (S)-3-Hydroxyhexadecanoyl-CoA <=> 3-Oxopalmitoyl-CoA. (S)-3-Hydroxyhexadecanoyl-CoA + NAD+ <=> 3-Oxopalmitoyl-CoA + NADH + H+ (R04737, EC 1.1.1.35). Catalysed by 3-hydroxyacyl-CoA dehydrogenase / enoyl-CoA hydratase / 3-hydroxybutyryl-CoA epimerase: IM816_07385; 3-hydroxyacyl-CoA dehydrogenase: IM816_09645.
(4) 3-Oxopalmitoyl-CoA <=> Tetradecanoyl-CoA + Acetyl-CoA. Tetradecanoyl-CoA + Acetyl-CoA <=> CoA + 3-Oxopalmitoyl-CoA (R03991, EC 2.3.1.16). Catalysed by acetyl-CoA acyltransferase: IM816_09650.
(5) Tetradecanoyl-CoA <=> trans-Tetradec-2-enoyl-CoA. Tetradecanoyl-CoA + FAD <=> trans-Tetradec-2-enoyl-CoA + FADH2 (R03990, EC 1.3.99.-). Catalysed by acyl-CoA dehydrogenase: IM816_14280.
(6) trans-Tetradec-2-enoyl-CoA <=> (S)-3-Hydroxytetradecanoyl-CoA. (S)-3-Hydroxytetradecanoyl-CoA <=> trans-Tetradec-2-enoyl-CoA + H2O (R04740, EC 4.2.1.17). Catalysed by 3-hydroxyacyl-CoA dehydrogenase / enoyl-CoA hydratase / 3-hydroxybutyryl-CoA epimerase: IM816_07385.
(7) (S)-3-Hydroxytetradecanoyl-CoA <=> 3-Oxotetradecanoyl-CoA. (S)-3-Hydroxytetradecanoyl-CoA + NAD+ <=> 3-Oxotetradecanoyl-CoA + NADH (R04739, EC 1.1.1.35). Catalysed by 3-hydroxyacyl-CoA dehydrogenase / enoyl-CoA hydratase / 3-hydroxybutyryl-CoA epimerase: IM816_07385; 3-hydroxyacyl-CoA dehydrogenase: IM816_09645.
(8) 3-Oxotetradecanoyl-CoA <=> Lauroyl-CoA + Acetyl-CoA. Lauroyl-CoA + Acetyl-CoA <=> CoA + 3-Oxotetradecanoyl-CoA (R03858, EC 2.3.1.16). Catalysed by acetyl-CoA acyltransferase: IM816_09650.
(9) Lauroyl-CoA <=> 2-trans-Dodecenoyl-CoA. Lauroyl-CoA + FAD <=> 2-trans-Dodecenoyl-CoA + FADH2 (R03857, EC 1.3.99.-). Catalysed by acyl-CoA dehydrogenase: IM816_14280.
(10) 2-trans-Dodecenoyl-CoA <=> (S)-3-Hydroxydodecanoyl-CoA. (S)-3-Hydroxydodecanoyl-CoA <=> 2-trans-Dodecenoyl-CoA + H2O (R04170, EC 4.2.1.17). Catalysed by 3-hydroxyacyl-CoA dehydrogenase / enoyl-CoA hydratase / 3-hydroxybutyryl-CoA epimerase: IM816_07385.
(11) (S)-3-Hydroxydodecanoyl-CoA <=> 3-Oxododecanoyl-CoA. (S)-3-Hydroxydodecanoyl-CoA + NAD+ <=> 3-Oxododecanoyl-CoA + NADH + H+ (R04741, EC 1.1.1.35). Catalysed by 3-hydroxyacyl-CoA dehydrogenase / enoyl-CoA hydratase / 3-hydroxybutyryl-CoA epimerase: IM816_07385; 3-hydroxyacyl-CoA dehydrogenase: IM816_09645.
(12) 3-Oxododecanoyl-CoA <=> Decanoyl-CoA + Acetyl-CoA. Decanoyl-CoA + Acetyl-CoA <=> CoA + 3-Oxododecanoyl-CoA (R04742, EC 2.3.1.16). Catalysed by acetyl-CoA acyltransferase: IM816_09650.
(13) Decanoyl-CoA <=> trans-Dec-2-enoyl-CoA. Decanoyl-CoA + FAD <=> trans-Dec-2-enoyl-CoA + FADH2 (R04754, EC 1.3.99.-). Catalysed by acyl-CoA dehydrogenase: IM816_14280.
(14) trans-Dec-2-enoyl-CoA <=> (S)-Hydroxydecanoyl-CoA. (S)-Hydroxydecanoyl-CoA <=> trans-Dec-2-enoyl-CoA + H2O (R04744, EC 4.2.1.17). Catalysed by 3-hydroxyacyl-CoA dehydrogenase / enoyl-CoA hydratase / 3-hydroxybutyryl-CoA epimerase: IM816_07385.
(15) (S)-Hydroxydecanoyl-CoA <=> 3-Oxodecanoyl-CoA. (S)-Hydroxydecanoyl-CoA + NAD+ <=> 3-Oxodecanoyl-CoA + NADH + H+ (R04743, EC 1.1.1.35). Catalysed by 3-hydroxyacyl-CoA dehydrogenase: IM816_09645.
(16) 3-Oxodecanoyl-CoA <=> Octanoyl-CoA + Acetyl-CoA. Octanoyl-CoA + Acetyl-CoA <=> CoA + 3-Oxodecanoyl-CoA (R03778, EC 2.3.1.16). Catalysed by acetyl-CoA acyltransferase: IM816_09650.
(17) Octanoyl-CoA <=> trans-Oct-2-enoyl-CoA. Octanoyl-CoA + FAD <=> trans-Oct-2-enoyl-CoA + FADH2 (R03777, EC 1.3.99.-). Catalysed by acyl-CoA dehydrogenase: IM816_14280.
(18) trans-Oct-2-enoyl-CoA <=> (S)-3-Hydroxyoctanoyl-CoA. (S)-3-Hydroxyoctanoyl-CoA <=> trans-Oct-2-enoyl-CoA + H2O (R04746, EC 4.2.1.17). Catalysed by 3-hydroxyacyl-CoA dehydrogenase / enoyl-CoA hydratase / 3-hydroxybutyryl-CoA epimerase: IM816_07385.
(19) (S)-3-Hydroxyoctanoyl-CoA <=> 3-Oxooctanoyl-CoA. (S)-3-Hydroxyoctanoyl-CoA + NAD+ <=> 3-Oxooctanoyl-CoA + NADH + H+ (R04745, EC 1.1.1.35). Catalysed by 3-hydroxyacyl-CoA dehydrogenase / enoyl-CoA hydratase / 3-hydroxybutyryl-CoA epimerase: IM816_07385; 3-hydroxyacyl-CoA dehydrogenase: IM816_09645.
(20) 3-Oxooctanoyl-CoA <=> Hexanoyl-CoA + Acetyl-CoA. Hexanoyl-CoA + Acetyl-CoA <=> CoA + 3-Oxooctanoyl-CoA (R04747, EC 2.3.1.16). Catalysed by acetyl-CoA acyltransferase: IM816_09650.
(21) Hexanoyl-CoA <=> trans-Hex-2-enoyl-CoA. Hexanoyl-CoA + FAD <=> trans-Hex-2-enoyl-CoA + FADH2 (R04751, EC 1.3.99.-). Catalysed by acyl-CoA dehydrogenase: IM816_14280.
(22) trans-Hex-2-enoyl-CoA <=> (S)-Hydroxyhexanoyl-CoA. (S)-Hydroxyhexanoyl-CoA <=> trans-Hex-2-enoyl-CoA + H2O (R04749, EC 4.2.1.17). Catalysed by 3-hydroxyacyl-CoA dehydrogenase / enoyl-CoA hydratase / 3-hydroxybutyryl-CoA epimerase: IM816_07385.
(23) (S)-Hydroxyhexanoyl-CoA <=> 3-Oxohexanoyl-CoA. (S)-Hydroxyhexanoyl-CoA + NAD+ <=> 3-Oxohexanoyl-CoA + NADH + H+ (R04748, EC 1.1.1.35). Catalysed by 3-hydroxyacyl-CoA dehydrogenase / enoyl-CoA hydratase / 3-hydroxybutyryl-CoA epimerase: IM816_07385; 3-hydroxyacyl-CoA dehydrogenase: IM816_09645.
(24) 3-Oxohexanoyl-CoA <=> Butanoyl-CoA + Acetyl-CoA. Acetyl-CoA + Butanoyl-CoA <=> CoA + 3-Oxohexanoyl-CoA (R01177, EC 2.3.1.16, 2.3.1.9). Catalysed by acetyl-CoA C-acetyltransferase: IM816_00795, IM816_12440; acetyl-CoA acyltransferase: IM816_09650.
(25) Butanoyl-CoA <=> Crotonoyl-CoA. Butanoyl-CoA + FAD <=> FADH2 + Crotonoyl-CoA (R01175, EC 1.3.99.-). Catalysed by acyl-CoA dehydrogenase: IM816_14280.
(26) Crotonoyl-CoA <=> (S)-3-Hydroxybutanoyl-CoA. (S)-3-Hydroxybutanoyl-CoA <=> Crotonoyl-CoA + H2O (R03026, EC 4.2.1.150, 4.2.1.17). Catalysed by short-chain-enoyl-CoA hydratase: IM816_04020; 3-hydroxyacyl-CoA dehydrogenase / enoyl-CoA hydratase / 3-hydroxybutyryl-CoA epimerase: IM816_07385.
(27) (S)-3-Hydroxybutanoyl-CoA <=> Acetoacetyl-CoA. (S)-3-Hydroxybutanoyl-CoA + NAD+ <=> Acetoacetyl-CoA + NADH + H+ (R01975, EC 1.1.1.35). Catalysed by 3-hydroxyacyl-CoA dehydrogenase / enoyl-CoA hydratase / 3-hydroxybutyryl-CoA epimerase: IM816_07385; 3-hydroxyacyl-CoA dehydrogenase: IM816_09645.
(28) Acetoacetyl-CoA <=> Acetyl-CoA. 2 Acetyl-CoA <=> CoA + Acetoacetyl-CoA (R00238, EC 2.3.1.16, 2.3.1.9). Catalysed by acetyl-CoA C-acetyltransferase: IM816_00795, IM816_12440; acetyl-CoA acyltransferase: IM816_09650.

Citrate cycle (TCA cycle, Krebs cycle) (module M00009, complete in this genome):
(1) Acetyl-CoA + Oxaloacetate <=> Citrate. Citrate + CoA <=> Acetyl-CoA + H2O + Oxaloacetate (R00351, EC 2.3.3.1, 2.3.3.5). Catalysed by citrate synthase: IM816_16140; 2-methylcitrate synthase: prpC (IM816_04090).
(2) Citrate <=> Isocitrate. Citrate <=> cis-Aconitate + H2O (R01325, EC 4.2.1.3). Catalysed by aconitate hydratase: acnA (IM816_05530). Then: Isocitrate <=> cis-Aconitate + H2O (R01900, EC 4.2.1.3). Catalysed by aconitate hydratase: acnA. Alternatively: Citrate <=> Isocitrate (R01324, EC 4.2.1.3). Catalysed by aconitate hydratase: acnA.
(3) Isocitrate <=> 2-Oxoglutarate. Isocitrate + NADP+ <=> Oxalosuccinate + NADPH + H+ (R01899, EC 1.1.1.42). Catalysed by isocitrate dehydrogenase: IM816_01450. Then: Oxalosuccinate <=> 2-Oxoglutarate + CO2 (R00268, EC 1.1.1.42). Catalysed by isocitrate dehydrogenase: IM816_01450. Alternatively: Isocitrate + NADP+ <=> 2-Oxoglutarate + CO2 + NADPH + H+ (R00267, EC 1.1.1.42). Catalysed by isocitrate dehydrogenase: IM816_01450. Alternatively: Isocitrate + NAD+ <=> 2-Oxoglutarate + CO2 + NADH + H+ (R00709, EC 1.1.1.41). Catalysed by isocitrate dehydrogenase (NAD+): IM816_10950.
(4) 2-Oxoglutarate + Enzyme N6-(lipoyl)lysine => [Dihydrolipoyllysine-residue succinyltransferase] S-succinyldihydrolipoyllysine. 2-Oxoglutarate + Thiamin diphosphate <=> 3-Carboxy-1-hydroxypropyl-ThPP + CO2 (R00621, EC 1.2.4.2). Catalysed by 2-oxoglutarate dehydrogenase E1 component: IM816_10790. Then: 3-Carboxy-1-hydroxypropyl-ThPP + Enzyme N6-(lipoyl)lysine <=> [Dihydrolipoyllysine-residue succinyltransferase] S-succinyldihydrolipoyllysine + Thiamin diphosphate (R03316, EC 1.2.4.2). Catalysed by 2-oxoglutarate dehydrogenase E1 component: IM816_10790. Alternatively: 2-Oxoglutarate + Enzyme N6-(lipoyl)lysine <=> [Dihydrolipoyllysine-residue succinyltransferase] S-succinyldihydrolipoyllysine + CO2 (R01700, EC 1.2.4.2). Catalysed by 2-oxoglutarate dehydrogenase E1 component: IM816_10790.
(5) [Dihydrolipoyllysine-residue succinyltransferase] S-succinyldihydrolipoyllysine => Succinyl-CoA + Enzyme N6-(dihydrolipoyl)lysine. Succinyl-CoA + Enzyme N6-(dihydrolipoyl)lysine <=> CoA + [Dihydrolipoyllysine-residue succinyltransferase] S-succinyldihydrolipoyllysine (R02570, EC 2.3.1.61). Catalysed by 2-oxoglutarate dehydrogenase E2 component (dihydrolipoamide succinyltransferase): odhB (IM816_10795).
(6) Enzyme N6-(dihydrolipoyl)lysine <=> Enzyme N6-(lipoyl)lysine. Enzyme N6-(dihydrolipoyl)lysine + NAD+ <=> Enzyme N6-(lipoyl)lysine + NADH + H+ (R07618, EC 1.8.1.4). Catalysed by dihydrolipoyl dehydrogenase: lpdA (IM816_02365), lpdA (IM816_10800).
(7) Succinyl-CoA <=> Succinate. ATP + Succinate + CoA <=> ADP + Orthophosphate + Succinyl-CoA (R00405, EC 6.2.1.5). Catalysed by succinyl-CoA synthetase alpha subunit: sucD (IM816_02825); succinyl-CoA synthetase beta subunit: sucC (IM816_02820). Alternatively: Succinyl-CoA + Acetate <=> Acetyl-CoA + Succinate (R10343, EC 2.8.3.18). Catalysed by succinyl-CoA:acetate CoA-transferase: IM816_17725.
(8) Succinate <=> Fumarate. Quinone + Succinate <=> Hydroquinone + Fumarate (R02164, EC 1.3.5.1). Catalysed by succinate dehydrogenase flavoprotein subunit: IM816_07750; succinate dehydrogenase iron-sulfur subunit: IM816_07755; succinate dehydrogenase cytochrome b subunit: sdhC (IM816_07740); succinate dehydrogenase membrane anchor subunit: sdhD (IM816_07745).
(9) Fumarate <=> (S)-Malate. (S)-Malate <=> Fumarate + H2O (R01082, EC 4.2.1.2). Catalysed by fumarate hydratase, class I: IM816_07970; fumarate hydratase, class II: fumC (IM816_08845), IM816_10740.
(10) (S)-Malate <=> Oxaloacetate. (S)-Malate + NAD+ <=> Oxaloacetate + NADH + H+ (R00342, EC 1.1.1.37). Catalysed by malate dehydrogenase: IM816_07055. Alternatively: (S)-Malate + Quinone <=> Oxaloacetate + Hydroquinone (R00361, EC 1.1.5.4). Catalysed by malate dehydrogenase (quinone): mqo (IM816_08835).

De novo purine biosynthesis, PRPP + glutamine => IMP (module M00048, complete in this genome):
(1) 5-Phospho-alpha-D-ribose 1-diphosphate + L-Glutamine <=> 5-Phosphoribosylamine. 5-Phosphoribosylamine + Diphosphate + L-Glutamate <=> L-Glutamine + 5-Phospho-alpha-D-ribose 1-diphosphate + H2O (R01072, EC 2.4.2.14). Catalysed by amidophosphoribosyltransferase: purF (IM816_11015).
(2) 5-Phosphoribosylamine <=> 5'-Phosphoribosylglycinamide. ATP + 5-Phosphoribosylamine + Glycine <=> ADP + Orthophosphate + 5'-Phosphoribosylglycinamide (R04144, EC 6.3.4.13). Catalysed by phosphoribosylamine---glycine ligase: purD (IM816_17580).
(3) 5'-Phosphoribosylglycinamide <=> 5'-Phosphoribosyl-N-formylglycinamide. 10-Formyltetrahydrofolate + 5'-Phosphoribosylglycinamide <=> Tetrahydrofolate + 5'-Phosphoribosyl-N-formylglycinamide (R04325, EC 2.1.2.2). Catalysed by phosphoribosylglycinamide formyltransferase 1: IM816_14200. Alternatively: Formate + ATP + 5'-Phosphoribosylglycinamide <=> ADP + Orthophosphate + 5'-Phosphoribosyl-N-formylglycinamide (R06974, EC 6.3.1.21). Catalysed by phosphoribosylglycinamide formyltransferase 2: purT (IM816_04555).
(4) 5'-Phosphoribosyl-N-formylglycinamide <=> 2-(Formamido)-N1-(5'-phosphoribosyl)acetamidine. ATP + 5'-Phosphoribosyl-N-formylglycinamide + L-Glutamine + H2O <=> ADP + Orthophosphate + 2-(Formamido)-N1-(5'-phosphoribosyl)acetamidine + L-Glutamate (R04463, EC 6.3.5.3). Catalysed by phosphoribosylformylglycinamidine synthase: purL (IM816_03275).
(5) 2-(Formamido)-N1-(5'-phosphoribosyl)acetamidine <=> Aminoimidazole ribotide. ATP + 2-(Formamido)-N1-(5'-phosphoribosyl)acetamidine <=> ADP + Orthophosphate + Aminoimidazole ribotide (R04208, EC 6.3.3.1). Catalysed by phosphoribosylformylglycinamidine cyclo-ligase: purM (IM816_14195).
(6) Aminoimidazole ribotide <=> 5-Carboxyamino-1-(5-phospho-D-ribosyl)imidazole. ATP + Aminoimidazole ribotide + HCO3- <=> ADP + Orthophosphate + 5-Carboxyamino-1-(5-phospho-D-ribosyl)imidazole (R07404, EC 6.3.4.18). Catalysed by 5-(carboxyamino)imidazole ribonucleotide synthase: IM816_04880.
(7) 5-Carboxyamino-1-(5-phospho-D-ribosyl)imidazole <=> 1-(5-Phospho-D-ribosyl)-5-amino-4-imidazolecarboxylate (R07405, EC 5.4.99.18). Catalysed by 5-(carboxyamino)imidazole ribonucleotide mutase: purE (IM816_04875).
(8) 1-(5-Phospho-D-ribosyl)-5-amino-4-imidazolecarboxylate <=> 1-(5'-Phosphoribosyl)-5-amino-4-(N-succinocarboxamide)-imidazole. ATP + 1-(5-Phospho-D-ribosyl)-5-amino-4-imidazolecarboxylate + L-Aspartate <=> ADP + Orthophosphate + 1-(5'-Phosphoribosyl)-5-amino-4-(N-succinocarboxamide)-imidazole (R04591, EC 6.3.2.6). Catalysed by phosphoribosylaminoimidazole-succinocarboxamide synthase: IM816_02400.
(9) 1-(5'-Phosphoribosyl)-5-amino-4-(N-succinocarboxamide)-imidazole <=> 1-(5'-Phosphoribosyl)-5-amino-4-imidazolecarboxamide. 1-(5'-Phosphoribosyl)-5-amino-4-(N-succinocarboxamide)-imidazole <=> Fumarate + 1-(5'-Phosphoribosyl)-5-amino-4-imidazolecarboxamide (R04559, EC 4.3.2.2). Catalysed by adenylosuccinate lyase: purB (IM816_10755).
(10) 1-(5'-Phosphoribosyl)-5-amino-4-imidazolecarboxamide <=> 1-(5'-Phosphoribosyl)-5-formamido-4-imidazolecarboxamide. 10-Formyltetrahydrofolate + 1-(5'-Phosphoribosyl)-5-amino-4-imidazolecarboxamide <=> Tetrahydrofolate + 1-(5'-Phosphoribosyl)-5-formamido-4-imidazolecarboxamide (R04560, EC 2.1.2.3). Catalysed by phosphoribosylaminoimidazolecarboxamide formyltransferase / IMP cyclohydrolase: purH (IM816_16225).
(11) 1-(5'-Phosphoribosyl)-5-formamido-4-imidazolecarboxamide <=> IMP. IMP + H2O <=> 1-(5'-Phosphoribosyl)-5-formamido-4-imidazolecarboxamide (R01127, EC 3.5.4.10). Catalysed by phosphoribosylaminoimidazolecarboxamide formyltransferase / IMP cyclohydrolase: purH.

Pentose phosphate pathway (Pentose phosphate cycle) (module M00004, complete in this genome):
(1) beta-D-Glucose 6-phosphate <=> D-Glucono-1,5-lactone 6-phosphate. beta-D-Glucose 6-phosphate + NADP+ <=> D-Glucono-1,5-lactone 6-phosphate + NADPH + H+ (R02736, EC 1.1.1.363, 1.1.1.49). Catalysed by glucose-6-phosphate 1-dehydrogenase: zwf (IM816_00520), IM816_03550. Alternatively: beta-D-Glucose 6-phosphate + NAD+ <=> D-Glucono-1,5-lactone 6-phosphate + NADH + H+ (R10907, EC 1.1.1.363). Catalysed by glucose-6-phosphate 1-dehydrogenase: zwf, IM816_03550.
(2) D-Glucono-1,5-lactone 6-phosphate <=> 6-Phospho-D-gluconate. D-Glucono-1,5-lactone 6-phosphate + H2O <=> 6-Phospho-D-gluconate (R02035, EC 3.1.1.31). Catalysed by 6-phosphogluconolactonase: pgl (IM816_00515).
(3) 6-Phospho-D-gluconate <=> D-Ribulose 5-phosphate. 6-Phospho-D-gluconate + NADP+ <=> D-Ribulose 5-phosphate + CO2 + NADPH + H+ (R01528, EC 1.1.1.44). Catalysed by 6-phosphogluconate dehydrogenase: gnd (IM816_07065), gndA (IM816_10365). Alternatively: 6-Phospho-D-gluconate + NAD+ <=> D-Ribulose 5-phosphate + CO2 + NADH + H+ (R10221, EC 1.1.1.343). Catalysed by 6-phosphogluconate dehydrogenase: gnd, gndA.
(4) D-Ribulose 5-phosphate <=> D-Xylulose 5-phosphate (R01529, EC 5.1.3.1). Catalysed by ribulose-phosphate 3-epimerase: rpe (IM816_02415).
(5) From the product of step 3: D-Ribulose 5-phosphate <=> D-Ribose 5-phosphate. D-Ribose 5-phosphate <=> D-Ribulose 5-phosphate (R01056, EC 5.3.1.6). Catalysed by ribose 5-phosphate isomerase A: rpiA (IM816_02095).
(6) D-Ribose 5-phosphate + D-Xylulose 5-phosphate <=> Sedoheptulose 7-phosphate + D-Glyceraldehyde 3-phosphate. Sedoheptulose 7-phosphate + D-Glyceraldehyde 3-phosphate <=> D-Ribose 5-phosphate + D-Xylulose 5-phosphate (R01641, EC 2.2.1.1). Catalysed by transketolase: tkt (IM816_14605).
(7) Sedoheptulose 7-phosphate + D-Glyceraldehyde 3-phosphate <=> D-Erythrose 4-phosphate + D-Fructose 6-phosphate (R08575, EC 2.2.1.2). Catalysed by transaldolase: tal (IM816_16910).
(8) D-Erythrose 4-phosphate + D-Xylulose 5-phosphate <=> D-Fructose 6-phosphate + D-Glyceraldehyde 3-phosphate. D-Fructose 6-phosphate + D-Glyceraldehyde 3-phosphate <=> D-Erythrose 4-phosphate + D-Xylulose 5-phosphate (R01067, EC 2.2.1.1). Catalysed by transketolase: tkt.
(9) D-Fructose 6-phosphate <=> alpha-D-Glucose 6-phosphate. alpha-D-Glucose 6-phosphate <=> D-Fructose 6-phosphate (R13199, EC 5.3.1.9). Catalysed by glucose-6-phosphate isomerase: pgi (IM816_11625).
(10) alpha-D-Glucose 6-phosphate <=> beta-D-Glucose 6-phosphate (R02739, EC 5.3.1.9). Catalysed by glucose-6-phosphate isomerase: pgi.

Valine/isoleucine biosynthesis, pyruvate => valine / 2-oxobutanoate => isoleucine (module M00019, complete in this genome):
(1) Pyruvate <=> (S)-2-Acetolactate. (S)-2-Acetolactate + CO2 <=> 2 Pyruvate (R00226, EC 2.2.1.6). Catalysed by acetolactate synthase I/II/III large subunit: ilvB (IM816_01135); acetolactate synthase I/III small subunit: ilvN (IM816_01130).
(2) (S)-2-Acetolactate <=> 3-Hydroxy-3-methyl-2-oxobutanoic acid (R05071, EC 1.1.1.86). Catalysed by ketol-acid reductoisomerase: ilvC (IM816_01140).
(3) 3-Hydroxy-3-methyl-2-oxobutanoic acid => (R)-2,3-Dihydroxy-3-methylbutanoate. (R)-2,3-Dihydroxy-3-methylbutanoate + NADP+ <=> 3-Hydroxy-3-methyl-2-oxobutanoic acid + NADPH + H+ (R04440, EC 1.1.1.86). Catalysed by ketol-acid reductoisomerase: ilvC.
- Alternative to steps 2-3: (S)-2-Acetolactate => (R)-2,3-Dihydroxy-3-methylbutanoate. (R)-2,3-Dihydroxy-3-methylbutanoate + NADP+ <=> (S)-2-Acetolactate + NADPH + H+ (R04439, EC 1.1.1.86). Catalysed by ketol-acid reductoisomerase: ilvC.
(4) (R)-2,3-Dihydroxy-3-methylbutanoate <=> 3-Methyl-2-oxobutanoic acid. (R)-2,3-Dihydroxy-3-methylbutanoate <=> 3-Methyl-2-oxobutanoic acid + H2O (R04441, EC 4.2.1.9). Catalysed by dihydroxy-acid dehydratase: ilvD (IM816_01145).
(5) 3-Methyl-2-oxobutanoic acid <=> L-Valine. L-Valine + 2-Oxoglutarate <=> 3-Methyl-2-oxobutanoic acid + L-Glutamate (R01214, EC 2.6.1.42). Catalysed by branched-chain amino acid aminotransferase: IM816_01165, IM816_15645.
(6) New starting compound: 2-Oxobutanoate <=> (S)-2-Aceto-2-hydroxybutanoate. Pyruvate + 2-Oxobutanoate <=> (S)-2-Aceto-2-hydroxybutanoate + CO2 (R08648, EC 2.2.1.6). Catalysed by acetolactate synthase I/II/III large subunit: ilvB; acetolactate synthase I/III small subunit: ilvN.
(7) (S)-2-Aceto-2-hydroxybutanoate <=> (R)-3-Hydroxy-3-methyl-2-oxopentanoate (R05069, EC 1.1.1.86). Catalysed by ketol-acid reductoisomerase: ilvC.
(8) (R)-3-Hydroxy-3-methyl-2-oxopentanoate => (R)-2,3-Dihydroxy-3-methylpentanoate. (R)-2,3-Dihydroxy-3-methylpentanoate + NADP+ <=> (R)-3-Hydroxy-3-methyl-2-oxopentanoate + NADPH + H+ (R05068, EC 1.1.1.86). Catalysed by ketol-acid reductoisomerase: ilvC.
(9) (R)-2,3-Dihydroxy-3-methylpentanoate <=> (S)-3-Methyl-2-oxopentanoic acid. (R)-2,3-Dihydroxy-3-methylpentanoate <=> (S)-3-Methyl-2-oxopentanoic acid + H2O (R05070, EC 4.2.1.9). Catalysed by dihydroxy-acid dehydratase: ilvD.
(10) (S)-3-Methyl-2-oxopentanoic acid <=> L-Isoleucine. L-Isoleucine + 2-Oxoglutarate <=> (S)-3-Methyl-2-oxopentanoic acid + L-Glutamate (R02199, EC 2.6.1.42). Catalysed by branched-chain amino acid aminotransferase: IM816_01165, IM816_15645.

Heme biosynthesis, plants and bacteria, glutamate => heme (module M00121, complete in this genome):
(1) L-Glutamate <=> L-Glutamyl-tRNA(Glu). tRNA(Glu) + L-Glutamate + ATP <=> L-Glutamyl-tRNA(Glu) + Diphosphate + AMP (R05578, EC 6.1.1.17). Catalysed by glutamyl-tRNA synthetase: gltX (IM816_06775).
(2) L-Glutamyl-tRNA(Glu) <=> (S)-4-Amino-5-oxopentanoate. L-Glutamyl-tRNA(Glu) + NADPH + H+ <=> (S)-4-Amino-5-oxopentanoate + tRNA(Glu) + NADP+ (R04109, EC 1.2.1.70). Catalysed by glutamyl-tRNA reductase: IM816_03685.
(3) (S)-4-Amino-5-oxopentanoate <=> 5-Aminolevulinate. 5-Aminolevulinate <=> (S)-4-Amino-5-oxopentanoate (R02272, EC 5.4.3.8). Catalysed by glutamate-1-semialdehyde 2,1-aminomutase: hemL (IM816_15870).
(4) 5-Aminolevulinate <=> Porphobilinogen. 2 5-Aminolevulinate <=> Porphobilinogen + 2 H2O (R00036, EC 4.2.1.24). Catalysed by porphobilinogen synthase: hemB (IM816_17015).
(5) Porphobilinogen <=> Hydroxymethylbilane. 4 Porphobilinogen + H2O <=> Hydroxymethylbilane + 4 Ammonia (R00084, EC 2.5.1.61). Catalysed by hydroxymethylbilane synthase: hemC (IM816_00330).
(6) Hydroxymethylbilane <=> Uroporphyrinogen III. Hydroxymethylbilane <=> Uroporphyrinogen III + H2O (R03165, EC 4.2.1.75). Catalysed by uroporphyrinogen-III synthase: IM816_16285.
(7) Uroporphyrinogen III <=> Coproporphyrinogen III. Uroporphyrinogen III <=> Coproporphyrinogen III + 4 CO2 (R03197, EC 4.1.1.37). Catalysed by uroporphyrinogen decarboxylase: IM816_04580.
(8) Coproporphyrinogen III <=> Protoporphyrinogen IX. Coproporphyrinogen III + Oxygen <=> Protoporphyrinogen IX + 2 CO2 + 2 H2O (R03220, EC 1.3.3.3). Catalysed by coproporphyrinogen III oxidase: hemF (IM816_17390). Alternatively: Coproporphyrinogen III + 2 S-Adenosyl-L-methionine <=> Protoporphyrinogen IX + 2 CO2 + 2 L-Methionine + 2 5'-Deoxyadenosine (R06895, EC 1.3.98.3). Catalysed by oxygen-independent coproporphyrinogen III oxidase: hemN (IM816_08675).
(9) Protoporphyrinogen IX <=> Protoporphyrin. Protoporphyrinogen IX + 3 Acceptor <=> Protoporphyrin + 3 Reduced acceptor (R12605, EC 1.3.99.-). Catalysed by protoporphyrinogen IX oxidase: IM816_04960.
(10) Protoporphyrin <=> Heme. Protoporphyrin + Fe2+ <=> Heme + 2 H+ (R00310, EC 4.98.1.1). Catalysed by protoporphyrin/coproporphyrin ferrochelatase: IM816_01915.

Histidine biosynthesis, PRPP => histidine (module M00026, complete in this genome):
(1) 5-Phospho-alpha-D-ribose 1-diphosphate <=> 1-(5-Phospho-D-ribosyl)-ATP. 1-(5-Phospho-D-ribosyl)-ATP + Diphosphate <=> ATP + 5-Phospho-alpha-D-ribose 1-diphosphate (R01071, EC 2.4.2.17). Catalysed by ATP phosphoribosyltransferase: IM816_05455.
(2) 1-(5-Phospho-D-ribosyl)-ATP <=> Phosphoribosyl-AMP. 1-(5-Phospho-D-ribosyl)-ATP + H2O <=> Phosphoribosyl-AMP + Diphosphate (R04035, EC 3.6.1.31). Catalysed by phosphoribosyl-AMP cyclohydrolase / phosphoribosyl-ATP pyrophosphohydrolase: IM816_05490.
(3) Phosphoribosyl-AMP <=> 5-(5-Phospho-D-ribosylaminoformimino)-1-(5-phosphoribosyl)-imidazole-4-carboxamide. Phosphoribosyl-AMP + H2O <=> 5-(5-Phospho-D-ribosylaminoformimino)-1-(5-phosphoribosyl)-imidazole-4-carboxamide (R04037, EC 3.5.4.19). Catalysed by phosphoribosyl-AMP cyclohydrolase / phosphoribosyl-ATP pyrophosphohydrolase: IM816_05490.
(4) 5-(5-Phospho-D-ribosylaminoformimino)-1-(5-phosphoribosyl)-imidazole-4-carboxamide <=> N-(5'-Phospho-D-1'-ribulosylformimino)-5-amino-1-(5''-phospho-D-ribosyl)-4-imidazolecarboxamide (R04640, EC 5.3.1.16). Catalysed by phosphoribosylformimino-5-aminoimidazole carboxamide ribotide isomerase: hisA (IM816_05480).
